A KEGG organism pathway
Organism: Bdellovibrio sp. KM01 (Prokaryotes > Bacteria > Bdellovibrionota > Bdellovibrio)
Genes are placed on KEGG's reference pathway by orthology. The organism may not use every step.

[Reaction sequence 1 (genes listed for only part of it)]
Step 1: L-Glutamate => L-Glutamyl-tRNA(Glu). Reaction R05578. No gene is listed for this step.
Step 2: L-Glutamyl-tRNA(Glu) => (S)-4-Amino-5-oxopentanoate. L-Glutamyl-tRNA(Glu) + NADPH + H+ <=> (S)-4-Amino-5-oxopentanoate + tRNA(Glu) + NADP+ (R04109, EC 1.2.1.70). Catalysed by glutamyl-tRNA reductase: HW988_16940.
Step 3: (S)-4-Amino-5-oxopentanoate => 5-Aminolevulinate. 5-Aminolevulinate <=> (S)-4-Amino-5-oxopentanoate (R02272, EC 5.4.3.8). Catalysed by glutamate-1-semialdehyde 2,1-aminomutase: HW988_16950.
Step 4: 5-Aminolevulinate => Porphobilinogen. 2 5-Aminolevulinate <=> Porphobilinogen + 2 H2O (R00036, EC 4.2.1.24). Catalysed by porphobilinogen synthase: hemB (HW988_16935).
Step 5: Porphobilinogen => Hydroxymethylbilane. 4 Porphobilinogen + H2O <=> Hydroxymethylbilane + 4 Ammonia (R00084, EC 2.5.1.61). Catalysed by hydroxymethylbilane synthase: hemC (HW988_16945).
Step 6: Hydroxymethylbilane => Uroporphyrinogen III. Reaction R03165. No gene is listed for this step.
Step 7: Uroporphyrinogen III => Coproporphyrinogen III. Uroporphyrinogen III <=> Coproporphyrinogen III + 4 CO2 (R03197, EC 4.1.1.37). Catalysed by uroporphyrinogen decarboxylase: HW988_16965.
Step 8: Coproporphyrinogen III => Protoporphyrinogen IX. Coproporphyrinogen III + 2 S-Adenosyl-L-methionine <=> Protoporphyrinogen IX + 2 CO2 + 2 L-Methionine + 2 5'-Deoxyadenosine (R06895, EC 1.3.98.3). Catalysed by oxygen-independent coproporphyrinogen III oxidase: hemN (HW988_16970).
Step 9: Protoporphyrinogen IX => Protoporphyrin. Protoporphyrinogen IX + 3 Oxygen <=> Protoporphyrin + 3 Hydrogen peroxide (R03222, EC 1.3.3.4). Catalysed by protoporphyrinogen/coproporphyrinogen III oxidase: HW988_16975.
Step 10: Protoporphyrin => Heme. Protoporphyrin + Fe2+ <=> Heme + 2 H+ (R00310, EC 4.98.1.1). Catalysed by protoporphyrin/coproporphyrin ferrochelatase: hemH (HW988_16980).

[Reaction sequence 2 (genes listed for only part of it)]
Step 1: L-Glutamyl-tRNA(Glu) => (S)-4-Amino-5-oxopentanoate. Reaction R04109 (HW988_16940), as in step 2 of reaction sequence 1.
Step 2: (S)-4-Amino-5-oxopentanoate => 5-Aminolevulinate. Reaction R02272 (HW988_16950), as in step 3 of reaction sequence 1.
Step 3: 5-Aminolevulinate => Porphobilinogen. Reaction R00036 (hemB), as in step 4 of reaction sequence 1.
Step 4: Porphobilinogen => Hydroxymethylbilane. Reaction R00084 (hemC), as in step 5 of reaction sequence 1.
Step 5: Hydroxymethylbilane => Uroporphyrinogen III. Reaction R03165. No gene is listed for this step.
Step 6: Uroporphyrinogen III => Coproporphyrinogen III. Reaction R03197 (HW988_16965), as in step 7 of reaction sequence 1.
Step 7: Coproporphyrinogen III => Coproporphyrin III. Coproporphyrinogen III + 3 Oxygen <=> Coproporphyrin III + 3 Hydrogen peroxide (R04178, EC 1.3.3.15). Catalysed by protoporphyrinogen/coproporphyrinogen III oxidase: HW988_16975.
Step 8: Coproporphyrin III => Fe-coproporphyrin III. Fe-coproporphyrin III + 2 H+ <=> Coproporphyrin III + Fe2+ (R11329, EC 4.99.1.9). Catalysed by protoporphyrin/coproporphyrin ferrochelatase: hemH.
Step 9: Fe-coproporphyrin III => Heme. Reaction R11522. No gene is listed for this step.

[Further reactions]
Cob(II)yrinate a,c diamide => Adenosyl cobyrinate a,c diamide. 2 ATP + 2 Cob(II)yrinate a,c diamide + [Reduced NADPH---hemoprotein reductase] <=> 2 Triphosphate + 2 Adenosyl cobyrinate a,c diamide + [Oxidized NADPH---hemoprotein reductase] (R12184, EC 2.5.1.17). Catalysed by cob(I)alamin adenosyltransferase: HW988_07885.
Cob(I)yrinate a,c diamide => Adenosyl cobyrinate a,c diamide. Cob(I)yrinate a,c diamide + ATP <=> Adenosyl cobyrinate a,c diamide + Triphosphate (R05220, EC 2.5.1.17). Catalysed by cob(I)alamin adenosyltransferase: HW988_07885.
Uroporphyrinogen I => Coproporphyrinogen I. Uroporphyrinogen I <=> Coproporphyrinogen I + 4 CO2 (R04972, EC 4.1.1.37). Catalysed by uroporphyrinogen decarboxylase: HW988_16965.
Fe2+ => Fe3+. Oxygen + 4 Fe2+ + 4 H+ <=> 4 Fe3+ + 2 H2O (R00078, EC 1.16.3.1). Catalysed by bacterioferritin: HW988_07435.
Heme => Heme O. Heme + H2O + trans,trans-Farnesyl diphosphate <=> Heme O + Diphosphate (R07411, EC 2.5.1.141). Catalysed by heme o synthase: cyoE (HW988_01380).
Heme O => Heme A. Heme O + H2O + 2 Acceptor <=> Heme A + 2 Reduced acceptor (R07412, EC 1.17.99.9). Catalysed by heme a synthase: HW988_08335.
Cob(I)alamin => Cobamide coenzyme. ATP + Cob(I)alamin <=> Triphosphate + Cobamide coenzyme (R01492, EC 2.5.1.17). Catalysed by cob(I)alamin adenosyltransferase: HW988_07885.
Cobinamide => Adenosyl cobinamide. ATP + Cobinamide <=> Triphosphate + Adenosyl cobinamide (R07268, EC 2.5.1.17). Catalysed by cob(I)alamin adenosyltransferase: HW988_07885.

Name of this pathway: Porphyrin metabolism - Bdellovibrio sp. KM01
KEGG pathway bdk00860
Class: Metabolism > Metabolism of cofactors and vitamins
